Carbapenem biosynthesis - Yersinia enterocolitica (type O:5) YE53/03
KEGG pathway yee00332
Organism: Yersinia enterocolitica (type O:5) YE53/03 (Prokaryotes > Bacteria > Enterobacteria > Yersinia)
Projected from a reference pathway through KEGG orthologs, so not all of it need apply to this organism.
Class: Metabolism > Biosynthesis of other secondary metabolites

Carbapenems are broad-spectrum beta-lactam antibiotics, which are often considered as the antibiotics of last resort. A naturally occurring carbapenem, thienamycin, was first discovered in Streptomyces cattleya. This diagram shows how a simple carbapenem, carbapenem-3-carboxylate, is synthesized from malonyl-CoA and pyrroline-5-carboxylate. For structurally complex carbapenems, such as thienamycin, olivanic acid, epi-thienamycin and carbapenems of the OA-6129 group, uncertainty remains about the mechanism and timing for the inversion of the C-5 carbapenam bridgehead, the desaturation of the C-2/C-3 bond and the attachment of the C-2 and C-6 side chains.

Reactions:
  L-Glutamate => L-Glutamyl 5-phosphate. ATP + L-Glutamate <=> ADP + L-Glutamyl 5-phosphate (R00239, EC 2.7.2.11). Catalysed by glutamate 5-kinase: proB (YE5303_36601).
  L-Glutamyl 5-phosphate => L-Glutamate 5-semialdehyde. L-Glutamate 5-semialdehyde + Orthophosphate + NADP+ <=> L-Glutamyl 5-phosphate + NADPH + H+ (R03313, EC 1.2.1.41). Catalysed by glutamate-5-semialdehyde dehydrogenase: proA (YE5303_36591).
